A KEGG organism pathway
Organism: Vibrio cholerae O1 IEC224 (Prokaryotes > Bacteria > other Gammaproteobacteria > Vibrio)
The steps and any description are KEGG's general ones. This genome's genes are matched to them by orthology.

Interactions and regulation (reference wiring, genes placed by orthology):
* Key: -> activation, -| inhibition, => induced expression, =| repressed expression, --- binding, -+- dissociation, ..> indirect effect, -/- lost interaction, ... state change.
* O3Y_02625 [luxS] is linked to the complex of O3Y_16973 [luxQ] + O3Y_16978 [luxP] via AI-2
* the complex of O3Y_16973 [luxQ] + O3Y_16978 [luxP] -> O3Y_04740 [luxU] (phosphorylation)
* O3Y_04740 [luxU] -> O3Y_04735 [luxO] (phosphorylation)
* O3Y_15993 [cqsA] is linked to O3Y_15988 [cqsS] via CAI-1
* O3Y_15988 [cqsS] -> O3Y_04740 [luxU] (phosphorylation)
* O3Y_18643 [qseC] -> O3Y_18648 [qseB]; O3Y_16033 [kdpE] (phosphorylation)
* O3Y_18648 [qseB] =| O3Y_16733 [fusK]; O3Y_16728 [fusR]
* O3Y_02625 [luxS] is linked to R-THMF (relation type not given)
* O3Y_16733 [fusK] -> O3Y_16728 [fusR] (phosphorylation)
* O3Y_12515 [crp] => O3Y_01750 [zur]

Genes:
* O3Y_02625: S-ribosylhomocysteinase [K07173; EC 4.4.1.21]
* O3Y_16978: LuxP protein [K10910]
* O3Y_16973: sensor histidine kinase LuxQ [K10909; EC 2.7.13.3, 3.1.3.-]
* O3Y_15993: hypothetical protein [K10915; EC 2.3.-.-]
* O3Y_15988: sensor histidine kinase CqsS [K10916; EC 2.7.13.3, 3.1.3.-]
* O3Y_04740: phosphorelay protein [K10911]
* O3Y_04735: two-component system, repressor protein LuxO [K10912]
* hfq (O3Y_01605): RNA-binding protein Hfq [K03666]
* O3Y_12675: transcriptional regulator [K10917]
* O3Y_05480: anthranilate synthase component I [K01657; EC 4.1.3.27]
* O3Y_05475: anthranilate synthase component II [K01658; EC 4.1.3.27]
* O3Y_03250: phospho-2-dehydro-3-deoxyheptonate aldolase [K01626; EC 2.5.1.54]
* O3Y_07315: phospho-2-dehydro-3-deoxyheptonate aldolase [K01626; EC 2.5.1.54]
* O3Y_18338: phospho-2-dehydro-3-deoxyheptonate aldolase [K01626; EC 2.5.1.54]
* O3Y_18643: two-component system, OmpR family, sensor kinase [K07645; EC 2.7.13.3]
* O3Y_18648: two-component system, OmpR family, response regulator [K07666]
* O3Y_16033: two-component system, OmpR family, KDP operon response regulator KdpE [K07667]
* O3Y_16733: sensor protein UhpB [K20263; EC 2.7.13.3]
* O3Y_16728: transcriptional regulator UhpA [K20264]
* O3Y_17658: LuxR family transcriptional regulator [K18098]
* O3Y_09585: long-chain-fatty-acid--CoA ligase [K01897; EC 6.2.1.3]
* O3Y_11220: hypothetical protein [K01897; EC 6.2.1.3]
* O3Y_11905: long-chain acyl-CoA synthetase [K01897; EC 6.2.1.3]
* O3Y_12515: DNA-binding transcriptional dual regulator Crp [K10914]
* O3Y_01750: putative zinc uptake regulation protein [K09823]
* ribA (O3Y_05870): GTP cyclohydrolase II [K01497; EC 3.5.4.25]
* O3Y_10925: riboflavin biosynthesis protein RibD [K11752; EC 3.5.4.26, 1.1.1.193]
* O3Y_06535: hypothetical protein [K18139]
* O3Y_05075: oligopeptide ABC transporter, periplasmic oligopeptide-binding protein [K15580]
* oppB (O3Y_05080): oligopeptide transporter permease [K15581]
* O3Y_05085: oligopeptide ABC transporter, permease protein [K15582]
* oppD (O3Y_05090): oligopeptide transporter ATP-binding component [K15583]
* O3Y_18063: ABC transporter, ATP-binding protein [K10823, K15583]
* O3Y_05095: oligopeptide ABC transporter ATP-binding protein OppF [K10823]
* O3Y_00770: peptide ABC transporter substrate-binding protein [K02035]
* O3Y_02890: peptide/nickel transport system substrate-binding protein [K02035]
* O3Y_18618: ABC transporter substrate-binding protein [K02035]
* O3Y_00775: peptide/nickel transport system permease protein [K02033]
* O3Y_02885: peptide/nickel transport system permease protein [K02033]
* O3Y_18623: peptide/nickel transport system permease protein [K02033]
* O3Y_00780: peptide/nickel transport system permease protein [K02034]
* O3Y_02880: peptide ABC transporter, permease protein [K02034]
* O3Y_18628: peptide/nickel transport system permease protein [K02034]
* O3Y_00765: cell division transporter ATP-binding protein FtsE [K02031]
* O3Y_02875: peptide/nickel transport system ATP-binding protein [K02031]
* O3Y_18633: ABC transporter ATP-binding protein [K02031]
* O3Y_02870: peptide/nickel transport system ATP-binding protein [K02032]
* O3Y_00015: membrane protein insertase [K03217]
* O3Y_00705: alkaline serine exoprotease A precursor [K14645; EC 3.4.21.-]
* secE (O3Y_01480): preprotein translocase subunit SecE [K03073]
* secG (O3Y_02985): preprotein translocase subunit SecG [K03075]
* secY (O3Y_12330): preprotein translocase subunit SecY [K03076]
* yajC (O3Y_03445): preprotein translocase subunit YajC [K03210]
* O3Y_11470: preprotein translocase subunit SecA [K03070; EC 7.4.2.8]
* O3Y_00660: signal recognition particle-docking protein FtsY [K03110]
* O3Y_12690: preprotein translocase subunit SecB [K03071]
* O3Y_02640: signal recognition particle protein [K03106; EC 3.6.5.4]

The pathway described above: Quorum sensing - Vibrio cholerae O1 IEC224
KEGG pathway vci02024
Class: Cellular Processes > Cellular community - prokaryotes

Quorum sensing (QS) is a regulatory system that allows bacteria to share information about cell density and adjust gene expression accordingly. All QS bacteria produce and release chemical signal molecules called autoinducers (AIs) that increase in concentration as a function of cell density. The most commonly studied AIs belong to one of the following three categories: acylated homoserine lactones, also referred to as AI-1, used by Gram-negative bacteria; peptide signals, used by Gram-positive bacteria; and AI-2, used by both Gram-negative and Gram-positive bacteria. QS can be divided into at least 4 steps: production of AIs by the bacterial cell; release of AIs, either actively or passively, into the surrounding environment; recognition of AIs by specific receptors; and leading to changes in gene regulation once they exceed a threshold concentration. The processes controlled by QS include virulence, competence, conjugation, antibiotic production, motility, sporulation, and biofilm formation.
